L-lysine biosynthesis I in an organism or community that the file does not name
Subsystem of PJ (cumbof/muODE), a genome-scale metabolic model of an organism or community that the file does not name. It holds 8 reactions and 10 genes.

1. ATP:L-aspartate 4-phosphotransferase (rxn00337_c0), EC 2.7.2.4
   ATP + L-Aspartate ⇌ ADP + 4-Phospho-L-aspartate  (cytosol)
   Genes: CP102285_1_1688 or CP102285_1_2177 or CP102285_1_447

2. L-Aspartate-4-semialdehyde:NADP+ oxidoreductase (phosphorylating) (rxn01643_c0), EC 1.2.1.11
   Phosphate + NADP + L-Aspartate4-semialdehyde ⇌ H+ + NADPH + 4-Phospho-L-aspartate  (cytosol)
   Genes: CP102285_1_2916

3. L-Aspartate-4-semialdehyde hydro-lyase (adding pyruvate and cyclizing) (rxn01644_c0), EC 4.3.3.7
   Pyruvate + L-Aspartate4-semialdehyde → H2O + H+ + (2S,4S)-4-Hydroxy-2,3,4,5-tetrahydrodipicolinate  (cytosol)
   Genes: CP102285_1_1166

4. 2,3,4,5-Tetrahydrodipicolinate:NAD+ oxidoreductase (rxn02928_c0), EC 1.17.1.8
   H+ + NADH + (2S,4S)-4-Hydroxy-2,3,4,5-tetrahydrodipicolinate → H2O + NAD + tetrahydrodipicolinate  (cytosol)
   Genes: CP102285_1_2980

5. 2,3,4,5-Tetrahydrodipicolinate:NADP+ oxidoreductase (rxn02929_c0), EC 1.17.1.8
   H+ + NADPH + (2S,4S)-4-Hydroxy-2,3,4,5-tetrahydrodipicolinate → H2O + NADP + tetrahydrodipicolinate  (cytosol)
   Genes: CP102285_1_2980

6. LL-2,6-Diaminoheptanedioate 2-epimerase (rxn01974_c0), EC 5.1.1.7
   LL-2,6-Diaminopimelate ⇌ meso-2,6-Diaminopimelate  (cytosol)
   Genes: CP102285_1_1581

7. meso-2,6-diaminoheptanedioate carboxy-lyase (L-lysine-forming) (rxn00313_c0), EC 4.1.1.20
   H+ + meso-2,6-Diaminopimelate → CO2 + L-Lysine  (cytosol)
   Genes: CP102285_1_2178

8. N-Succinyl-L-2,6-diaminoheptanedioate:2-oxoglutarate amino-transferase (rxn03087_c0), EC 2.6.1.17
   2-Oxoglutarate + N-Succinyl-L-2,6-diaminopimelate ⇌ L-Glutamate + N-Succinyl-L-2-amino-6-oxopimelate  (cytosol)
   Genes: CP102285_1_2038 or CP102285_1_34

Genes: CP102285_1_2178, CP102285_1_1688, CP102285_1_2177, CP102285_1_447, CP102285_1_2916, CP102285_1_1166, CP102285_1_1581, CP102285_1_2980, CP102285_1_2038, CP102285_1_34